A KEGG organism pathway
Organism: Chlamydia psittaci 01DC11 (Prokaryotes > Bacteria > Chlamydiota > Chlamydia)
Genes are placed on KEGG's reference pathway by orthology. The organism may not use every step.

Reactions
  Thiamin diphosphate + 2-Oxobutanoate => 2-(alpha-Hydroxypropyl)thiamine diphosphate. 2-Oxobutanoate + Thiamin diphosphate <=> 2-(alpha-Hydroxypropyl)thiamine diphosphate + CO2 (R10996, EC 1.2.4.4). Catalysed by 2-oxoisovalerate dehydrogenase E1 component: CPS0A_0363.
  2-(alpha-Hydroxypropyl)thiamine diphosphate + Enzyme N6-(lipoyl)lysine <=> Enzyme N6-(S-propyldihydrolipoyl)lysine + Thiamin diphosphate (R10997, EC 1.2.4.4). Catalysed by 2-oxoisovalerate dehydrogenase E1 component: CPS0A_0363.
  Enzyme N6-(dihydrolipoyl)lysine => Enzyme N6-(lipoyl)lysine. Enzyme N6-(dihydrolipoyl)lysine + NAD+ <=> Enzyme N6-(lipoyl)lysine + NADH + H+ (R07618, EC 1.8.1.4). Catalysed by dihydrolipoyl dehydrogenase: lpdA (CPS0A_1012).
  Acetyl-CoA => Malonyl-CoA. ATP + Acetyl-CoA + HCO3- <=> ADP + Orthophosphate + Malonyl-CoA (R00742, EC 6.4.1.2). Catalysed by acetyl-CoA carboxylase, biotin carboxylase subunit: accC (CPS0A_0606); acetyl-CoA carboxylase carboxyl transferase subunit alpha: accA (CPS0A_0418); acetyl-CoA carboxylase carboxyl transferase subunit beta: accD (CPS0A_0381); acetyl-CoA carboxylase biotin carboxyl carrier protein: accB (CPS0A_0605).
  Succinate <=> Succinyl-CoA. ATP + Succinate + CoA <=> ADP + Orthophosphate + Succinyl-CoA (R00405, EC 6.2.1.5). Catalysed by succinyl-CoA synthetase alpha subunit: sucD (CPS0A_0850); succinyl-CoA synthetase beta subunit: sucC (CPS0A_0851).

Name of this pathway: Propanoate metabolism - Chlamydia psittaci 01DC11
KEGG pathway chs00640
Class: Metabolism > Carbohydrate metabolism
